One subsystem of I48 (AGStecher/OMM12-Resource), a genome-scale metabolic model of Bacteroides caecimuris: 16 reactions and 3 genes.

1. L-serine ammonia-lyase, EC 4.3.1.17, 4.2.1.13
   L-Serine → Pyruvate + NH3  (cytosol)
   KEGG R00220, R00223; MetaNetX MNXR104339

2. pyruvate:pyruvate acetaldehydetransferase (decarboxylating), EC 2.2.1.6, 4.1.3.18
   2 Pyruvate + H+ → CO2 + ALCTT  (cytosol)
   Genes: QQR16636_1
   KEGG R00006; MetaNetX MNXR106335

3. 2-Acetolactate pyruvate-lyase (carboxylating), EC 2.2.1.6, 4.1.3.18
   ALCTT + TPP ⇌ Pyruvate + 2-Hydroxyethyl-ThPP  (cytosol)
   Genes: QQR16636_1
   KEGG R03050; MetaNetX MNXR107912

4. pyruvate:thiamin diphosphate acetaldehydetransferase (decarboxylating), EC 2.2.1.6, 4.1.3.18
   Pyruvate + H+ + TPP → CO2 + 2-Hydroxyethyl-ThPP  (cytosol)
   Genes: QQR16636_1
   KEGG R00014; MetaNetX MNXR102428

5. (S)-2-Aceto-2-hydroxybutanoate pyruvate-lyase (carboxylating), EC 2.2.1.6, 4.1.3.18
   2-Hydroxyethyl-ThPP + 2-Oxobutyrate ⇌ TPP + 2-Aceto-2-hydroxybutanoate  (cytosol)
   Genes: QQR16636_1

6. (S)-2-Acetolactate pyruvate-lyase (carboxylating), EC 2.2.1.6, 4.1.3.18
   TPP + (2S)-2-hydroxy-2-methyl-3-oxobutanoate ⇌ Pyruvate + 2-Hydroxyethyl-ThPP  (cytosol)
   Genes: QQR16636_1

7. pyruvate:2-oxobutanoate acetaldehydetransferase (decarboxylating), EC 2.2.1.6, 4.1.3.18
   Pyruvate + H+ + 2-Oxobutyrate → CO2 + 2-Aceto-2-hydroxybutanoate  (cytosol)
   Genes: QQR16636_1

8. ketol-acid reductoisomerase (2-Acetolactate), EC 1.1.1.383
   H+ + NADPH + 2-Aceto-2-hydroxybutanoate ⇌ NADP + 2,3-Dihydroxy-3-methylvalerate  (cytosol)

9. (R)-2,3-Dihydroxy-3-methylpentanoate hydro-lyase, EC 4.2.1.9
   2,3-Dihydroxy-3-methylvalerate → H2O + 3MOP  (cytosol)
   Genes: QQR16635_1

10. L-Isoleucine:2-oxoglutarate aminotransferase, EC 2.6.1.42
   2-Oxoglutarate + L-Isoleucine ⇌ L-Glutamate + 3MOP  (cytosol)
   Genes: QQR18763_1
   KEGG R02199; MetaNetX MNXR96228

11. L-Leucine:2-oxoglutarate aminotransferase, EC 2.6.1.42
   2-Oxoglutarate + L-Leucine ⇌ L-Glutamate + 4MOP  (cytosol)
   Genes: QQR18763_1
   KEGG R01090; MetaNetX MNXR96229

12. L-Valine:2-oxoglutarate aminotransferase, EC 2.6.1.42
   2-Oxoglutarate + L-Valine ⇌ L-Glutamate + 3-Methyl-2-oxobutanoate  (cytosol)
   Genes: QQR18763_1
   KEGG R01214; MetaNetX MNXR96230

13. dihydroxy-acid dehydratase (2,3-dihydroxy-3-methylpentanoate), EC 4.2.1.9
   2,3-Dihydroxy-3-methylvalerate → H2O + (R)-2-Oxo-3-methylpentanoate  (cytosol)
   Genes: QQR16635_1

14. pyruvate:pyruvate acetaldehydetransferase (decarboxylating), EC 2.2.1.6, 4.1.3.18
   2 Pyruvate + H+ → CO2 + (2S)-2-hydroxy-2-methyl-3-oxobutanoate  (cytosol)
   Genes: QQR16636_1

15. 2,3-Dihydroxy-3-methylbutanoate hydro-lyase, EC 4.2.1.9
   2,3-Dihydroxy-isovalerate → H2O + 3-Methyl-2-oxobutanoate  (cytosol)
   Genes: QQR16635_1
   KEGG R01209; MetaNetX MNXR106867

16. (R)-2,3-Dihydroxy-3-methylbutanoate hydro-lyase, EC 4.2.1.9
   (2R)-2,3-dihydroxy-3-methylbutanoate → H2O + 3-Methyl-2-oxobutanoate  (cytosol)
   Genes: QQR16635_1

Genes: QQR16636_1, QQR18763_1, QQR16635_1

Subsystem: L-isoleucine biosynthesis I (from threonine)